L-lysine biosynthesis VI in an organism or community that the file does not name
Subsystem of BPE_RA7 (Devlin-Moyer/macaw), a genome-scale metabolic model of an organism or community that the file does not name. It holds 6 reactions and 7 genes.

1. aspartate semialdehyde dehydrogenase;aspartate-semialdehyde dehydrogenase;aspartate-beta-semialdehyde dehydrogenase (ASPARTATE-SEMIALDEHYDE-DEHYDROGENASE-RXN), EC 1.2.1.11
   L-aspartate-semialdehyde + NADP+ + phosphate <-> L-aspartyl-4-phosphate + NADPH + H+  (system)
   Genes: BP1484

2. aspartate kinase;aspartokinase (ASPARTATEKIN-RXN), EC 2.7.2.4
   ATP + L-aspartate <-> ADP + L-aspartyl-4-phosphate  (system)
   Genes: BP1913

3. 4-hydroxy-tetrahydrodipicolinate synthase (DIHYDRODIPICSYN-RXN), EC 4.3.3.7
   L-aspartate-semialdehyde + pyruvate -> (2S,4S)-4-hydroxy-2,3,4,5-tetrahydrodipicolinate + H+ + H2O  (system)
   Genes: BP1570 or BP3687
   Evidence: PMID 20503968

4. 4-hydroxy-tetrahydrodipicolinate reductase (RXN-14014), EC 1.17.1.8
   (2S,4S)-4-hydroxy-2,3,4,5-tetrahydrodipicolinate + NADPH + H+ -> (S)-2,3,4,5-tetrahydrodipicolinate + NADP+ + H2O  (system)
   Genes: BP2509
   Evidence: PMID 4378965

5. diaminopimelate epimerase (DIAMINOPIMEPIM-RXN), EC 5.1.1.7
   L,L-diaminopimelate <-> meso-diaminopimelate  (system)
   Genes: BP3074

6. diaminopimelate decarboxylase (DIAMINOPIMDECARB-RXN), EC 4.1.1.20
   meso-diaminopimelate + H+ -> CO2 + L-lysine  (system)
   Genes: BP3653